filtered-Reactions.tbl (DriesClose/Validation-PaRMMoSaHN): poly(3-O-beta-D-glucopyranosyl-N-acetylgalactosamine 1-phosphate) wall teichoic acid biosynthesis
Organism: an organism or community that the file does not name
4 reactions and 2 genes.

1. UDP-N-acetyl-D-glucosamine 2-epimerase, EC 5.1.3.14
   H2O + UDP-N-acetylglucosamine -> UDP + N-Acetyl-D-mannosamine  (cytosol)
   Genes: MAHDIM_07225

2. UDP-N-acetyl-D-glucosamine 2-epimerase, EC 5.1.3.14
   UDP-N-acetylglucosamine <-> UDP-N-acetyl-D-mannosamine  (cytosol)
   Genes: MAHDIM_07225

3. N-acetyl-D-mannosamine N-acetylmannosaminohydrolase, EC 5.1.3.14
   H2O + UDP-N-acetyl-D-mannosamine -> UDP + N-Acetyl-D-mannosamine  (cytosol)
   Genes: MAHDIM_07225

4. UDP-N-acetyl-D-glucosamine:undecaprenyl-phosphate N-acetyl-D-glucosamine phosphotransferase, EC 2.7.8.33
   UDP-N-acetylglucosamine + Undecaprenylphosphate <-> UMP + Undecaprenyl diphospho N-acetyl-glucosamine  (cytosol)
   Genes: MAHDIM_10180